L-aspartate degradation II (aerobic) in an organism or community that the file does not name
Subsystem of AC (cumbof/muODE), a genome-scale metabolic model of an organism or community that the file does not name. It holds 4 reactions and 3 genes.

reaction | equation | compartment | EC | gene rule | PMID
rxn00187_c0: L-Glutamate:ammonia ligase (ADP-forming) | NH3 + ATP + L-Glutamate → Phosphate + H+ + ADP + L-Glutamine | cytosol | 6.3.1.2 | CP102254_1_1202 or CP102254_1_2506 | -
rxn00347_c0: L-Aspartate ammonia-lyase | L-Aspartate → NH3 + Fumarate | cytosol | 3.5.1.38, 3.5.1.2 | CP102254_1_2224 | -
rxn31278_c0: glutamine synthetase, putative | NH3 + ATP + Undecaprenyl-diphospho-N-acetylmuramoyl-(N-acetylglucosamine)-L-alanyl-D-glutamyl-L-lysyl-D-alanyl-D-alanine → Phosphate + H+ + ADP + Undecaprenyl-diphospho-N-acetylmuramoyl-(N-acetylglucosamine)-L-alanyl-D-glutaminyl-L-lysyl-D-alanyl-D-alanine | cytosol | 6.3.1.2 | CP102254_1_1202 or CP102254_1_2506 | -
rxn31279_c0: glutamine synthetase, putative | NH3 + ATP + Undecaprenyl-diphospho-N-acetylmuramoyl--N-acetylglucosamine-L-ala-D-glu-meso-2-6-diaminopimeloyl-D-ala-D-ala → Phosphate + H+ + ADP + Undecaprenyl-diphospho-N-acetylmuramoyl-(N-acetylglucosamine)-L-alanyl-D-glutaminyl-meso-2,6-diaminopimeloyl-D-alanyl-D-alanine | cytosol | 6.3.1.2 | CP102254_1_1202 or CP102254_1_2506 | -